Amino sugar and nucleotide sugar metabolism in Gardnerella vaginalis
Subsystem of 2702.492 (emmamglass/bacterialvaginosis_interactions), a genome-scale metabolic model of Gardnerella vaginalis. It holds 12 reactions and 11 genes.
The model file names no subsystems; reactions are grouped by the subsystem or pathway that their identifiers have in BiGG, VMH, KEGG or MetaCyc, so a group may be only a fragment of its pathway.
Gene identifiers with a prefix, such as dao:Desac_2864, appear to be sequence matches in KEGG and can belong to other species.

1. Udp-4-Deoxy-4-Formamido-L-Arabinose:Undecaprenyl-Phosphate 4-Deoxy-4-Formamido-L-Arabinosyltransferase (rxn07476_c), EC 2.4.2.-, 2.7.8.30
   Undecaprenylphosphate + UDP-L-Ara4FN + H+ <-> Undecaprenyl phosphate alpha-L-Ara4FN + UDP  (cytosol)
   Genes: dao:Desac_2864

2. UDP-N-acetylmuramate:NADP+ oxidoreductase (rxn02285_c), EC 1.1.1.158, 1.3.1.98
   NADP + UDP-MurNAc <-> NADPH + H+ + UDP-N-acetylglucosamine enolpyruvate  (cytosol)
   Genes: gva:HMPREF0424_0240

3. UDP-N-acetylmuramate:NADP+ oxidoreductase (rxn02284_c), EC 1.1.1.158, 1.3.1.98
   UDP-MurNAc + NAD <-> NADH + H+ + UDP-N-acetylglucosamine enolpyruvate  (cytosol)
   Genes: gva:HMPREF0424_0240

4. N-Acetyl-D-glucosamine-6-phosphate amidohydrolase (rxn01484_c), EC 3.5.1.25
   N-Acetyl-D-glucosamine 6-phosphate + H2O <-> D-Glucosamine phosphate + Acetate  (cytosol)
   Genes: gvg:HMPREF0421_20182

5. Phosphoglucosamine Mutase (rxn32450_c), EC 5.4.2.10
   D-Glucosamine phosphate <-> D-Glucosamine1-phosphate  (cytosol)
   Genes: gva:HMPREF0424_1148

6. Glucosamine-1-Phosphate N-Acetyltransferase (rxn30020_c), EC 2.3.1.157
   D-Glucosamine1-phosphate + Acetyl-CoA -> CoA + H+ + N-Acetyl-D-glucosamine1-phosphate  (cytosol)
   Genes: gva:HMPREF0424_1013

7. Udp-N-Acetylglucosamine Diphosphorylase (rxn30068_c), EC 2.7.7.23
   UTP + N-Acetyl-D-glucosamine1-phosphate <-> PPi + UDP-N-acetylglucosamine  (cytosol)
   Genes: gva:HMPREF0424_1013

8. Phosphoenolpyruvate:Udp-N-Acetyl-D-Glucosamine 1-Carboxyvinyl-Transferase (rxn00461_c), EC 2.5.1.7
   UDP-N-acetylglucosamine + Phosphoenolpyruvate -> UDP-N-acetylglucosamine enolpyruvate + Phosphate  (cytosol)
   Genes: gva:HMPREF0424_0206 or bcv:Bcav_3260

9. UDP-N-acetyl-D-glucosamine 2-epimerase (rxn00297_c), EC 5.1.3.14
   UDP-N-acetylglucosamine <-> UDP-N-acetyl-D-mannosamine  (cytosol)

10. D-Glucosamine-6-Phosphate Aminohydrolase (Ketol Isomerizing) (rxn15061_c), EC 3.5.99.6
   H2O + D-Glucosamine phosphate <-> NH3 + 6-O-phosphonato-beta-D-fructofuranose  (cytosol)
   Genes: gvh:HMPREF9231_0060

11. N-Acetyl-D-glucosamine 6-phosphate 2-epimerase (rxn01506_c), EC 5.1.3.9
   N-Acetyl-D-glucosamine 6-phosphate <-> N-Acetylmannosamine 6-phosphate  (cytosol)
   Genes: gvg:HMPREF0421_20175

12. chitobiose N-acetylglucosaminohydrolase (rxn15005_c), EC 3.2.1.52
   Chitobiose + H2O <-> 2 N-Acetyl-beta-D-glucosamine  (cytosol)
   Genes: rim:ROI_35740 or vig:BKP57_05100